Citrate cycle (TCA cycle) in an organism or community that the file does not name
Subsystem of TBhypo3815_SEED_model (celawson87/reverseEcology), a genome-scale metabolic model of an organism or community that the file does not name. It holds 3 reactions and 5 genes.
The model file names no subsystems; reactions are grouped by the subsystem or pathway that their identifiers have in BiGG, VMH, KEGG or MetaCyc, so a group may be only a fragment of its pathway.

reaction | equation | compartment | EC | gene rule | PMID
rxn00505_c0: Isocitrate:NAD+ oxidoreductase (decarboxylating) | NAD + Isocitrate => CO2 + NADH + 2-Oxoglutarate | cytosol_0 | 1.1.1.286 | TBhypo3815_CDS_2868 or TBhypo3815_CDS_4217 | -
rxn00799_c0: (S)-Malate hydro-lyase | L-Malate <=> H2O + Fumarate | cytosol_0 | 4.2.1.2 | TBhypo3815_CDS_3368 | -
rxn00285_c0: Succinate:CoA ligase (ADP-forming) | Succinate + ATP + CoA <=> Succinyl-CoA + Phosphate + ADP | cytosol_0 | 6.2.1.4 | TBhypo3815_CDS_4534 and TBhypo3815_CDS_4535 | -

Genes: TBhypo3815_CDS_2868, TBhypo3815_CDS_4217, TBhypo3815_CDS_3368, TBhypo3815_CDS_4534, TBhypo3815_CDS_4535